One subsystem of P3_B1 (Mvgnu/glyclact), a genome-scale metabolic model of an organism or community that the file does not name: 166 reactions and 164 genes (part 1 of 2).
The model file names no subsystems; reactions are grouped by the subsystem or pathway that their identifiers have in BiGG, VMH, KEGG or MetaCyc, so a group may be only a fragment of its pathway.

1. 2 hydroxy 3 methylbutanoate transport
   2 hydroxy 3 methyl butanoate [cytosol] + H+ [cytosol] -> 2 hydroxy 3 methyl butanoate [extracellular space] + H+ [extracellular space]

2. 2 hydroxy 3 methylpentanoate transport
   2 hydroxy 3 methyl pentanoate [cytosol] + H+ [cytosol] -> 2 hydroxy 3 methyl pentanoate [extracellular space] + H+ [extracellular space]

3. 2  hydroxymethyl phenol transport inout via proton symport
   2 Hydroxymethyl phenol [extracellular space] + H+ [extracellular space] <-> 2 Hydroxymethyl phenol [cytosol] + H+ [cytosol]
   MetaNetX MNXR94804

4. 2-Oxobutanoate transport (transport mechanism unknown - evidence from biolog data)
   2-Oxobutanoate [extracellular space] <-> 2-Oxobutanoate [cytosol]

5. 2 Phosphoglycolate transport inout via proton symport
   2-Phosphoglycolate [extracellular space] + H+ [extracellular space] <-> 2-Phosphoglycolate [cytosol] + H+ [cytosol]
   MetaNetX MNXR94822

6. 3  CMP transport in via proton symport
   3 CMP [extracellular space] + H+ [extracellular space] -> 3 CMP [cytosol] + H+ [cytosol]
   MetaNetX MNXR94860

7. 3GMP transport via diffusion (extracellular to cytoplasm)
   Guanosine 3 phosphate [extracellular space] <-> Guanosine 3 phosphate [cytosol]

8. 3 methylbutanoic acid transport H symport
   3 methylbutanoic acid [cytosol] + H+ [cytosol] <-> 3 methylbutanoic acid [extracellular space] + H+ [extracellular space]

9. 3  UMP transport in via proton symport
   3 UMP [extracellular space] + H+ [extracellular space] -> 3 UMP [cytosol] + H+ [cytosol]
   MetaNetX MNXR94982

10. Trans-4-Hydroxy-L-proline transport (transport mechanism unknown - evidence from biolog data)
   Trans 4 Hydroxy L proline [extracellular space] <-> Trans 4 Hydroxy L proline [cytosol]

11. N-Acetyl-D-glucosamine transport via PEP:Pyr PTS
   N-Acetyl-D-glucosamine [extracellular space] + Phosphoenolpyruvate [cytosol] -> N-Acetyl-D-glucosamine 6-phosphate [cytosol] + Pyruvate [cytosol]
   Genes: HABNMBOG_00450 and HABNMBOG_00451
   MetaNetX MNXR95253

12. Galactose transport via PTS
   D-Galactose [extracellular space] + Phosphoenolpyruvate [cytosol] <-> D-Galactose 6-phosphate [cytosol] + Pyruvate [cytosol]
   Genes: HABNMBOG_01431

13. Lactose transport via PEP:Pyr PTS
   Lactose [extracellular space] + Phosphoenolpyruvate [cytosol] <-> Lactose-6-phosphate [cytosol] + Pyruvate [cytosol]
   Genes: HABNMBOG_01431
   MetaNetX MNXR101001

14. N acetyl D mannosamine proton symport
   N-Acetyl-D-mannosamine [extracellular space] + H+ [extracellular space] -> N-Acetyl-D-mannosamine [cytosol] + H+ [cytosol]
   MetaNetX MNXR95276

15. Dipeptide transport via ABC system ala-gln
   Ala-Gln [extracellular space] + ATP [cytosol] + H2O [cytosol] -> ADP [cytosol] + Ala-Gln [cytosol] + H+ [cytosol] + Phosphate [cytosol]
   Genes: HABNMBOG_02151

16. Dipeptide transport via ABC system ala-gly
   L-alanylglycine [extracellular space] + ATP [cytosol] + H2O [cytosol] -> ADP [cytosol] + L-alanylglycine [cytosol] + H+ [cytosol] + Phosphate [cytosol]
   Genes: HABNMBOG_02151

17. Dipeptide transport via ABC system ala-his
   Ala-His [extracellular space] + ATP [cytosol] + H2O [cytosol] -> ADP [cytosol] + Ala-His [cytosol] + H+ [cytosol] + Phosphate [cytosol]
   Genes: HABNMBOG_02151

18. Dipeptide transport via ABC system ala-leu
   Ala-Leu [extracellular space] + ATP [cytosol] + H2O [cytosol] -> ADP [cytosol] + Ala-Leu [cytosol] + H+ [cytosol] + Phosphate [cytosol]
   Genes: HABNMBOG_02151

19. Dipeptide transport via ABC system ala-thr
   Ala-L-Thr-L [extracellular space] + ATP [cytosol] + H2O [cytosol] -> ADP [cytosol] + Ala-L-Thr-L [cytosol] + H+ [cytosol] + Phosphate [cytosol]
   Genes: HABNMBOG_02151

20. L-alanine transport via ABC system
   L-Alanine [extracellular space] + ATP [cytosol] + H2O [cytosol] -> ADP [cytosol] + L-Alanine [cytosol] + H+ [cytosol] + Phosphate [cytosol]
   Genes: HABNMBOG_00497 or HABNMBOG_00543 or HABNMBOG_01656
   MetaNetX MNXR95703

21. D-Allose transport (transport mechanism unknown - evidence from biolog data)
   D-Allose [extracellular space] <-> D-Allose [cytosol]

22. AMP transport inout via proton symport
   AMP [extracellular space] + H+ [extracellular space] -> AMP [cytosol] + H+ [cytosol]
   MetaNetX MNXR95831

23. Arbutin transport via PEPPyr PTS
   Arbutin [extracellular space] + Phosphoenolpyruvate [cytosol] -> Arbutin 6-phosphate [cytosol] + Pyruvate [cytosol]
   Genes: HABNMBOG_00052
   Rhea 34943, 34944; MetaNetX MNXR95932

24. L-arabinose transport via ABC system, EC 3.6.3.17
   L-Arabinose [extracellular space] + ATP [cytosol] + H2O [cytosol] -> ADP [cytosol] + L-Arabinose [cytosol] + H+ [cytosol] + Phosphate [cytosol]
   Genes: HABNMBOG_01765
   MetaNetX MNXR95935

25. L-arabinose transport via proton symport
   L-Arabinose [extracellular space] + H+ [extracellular space] -> L-Arabinose [cytosol] + H+ [cytosol]
   Genes: HABNMBOG_01776 or HABNMBOG_02130
   MetaNetX MNXR95936

26. Arginineornithine antiporter
   L-Arginine [extracellular space] + L Ornithine [cytosol] <-> L-Arginine [cytosol] + L Ornithine [extracellular space]
   Genes: HABNMBOG_01080 or HABNMBOG_01084

27. L-ascorbate transport via PEP:Pyr PTS
   L-Ascorbate [extracellular space] + Phosphoenolpyruvate [cytosol] -> L-ascorbate-6-phosphate [cytosol] + Pyruvate [cytosol]
   Genes: HABNMBOG_00937 and HABNMBOG_00938

28. Arsenite transport via diffusion (extracellular to cytoplasm)
   Arsenite [cytosol] <-> Arsenite [extracellular space]

29. L-aspartate transport via ABC system, EC 3.6.3.21
   L-Aspartate [extracellular space] + ATP [cytosol] + H2O [cytosol] -> ADP [cytosol] + L-Aspartate [cytosol] + H+ [cytosol] + Phosphate [cytosol]
   Genes: HABNMBOG_00543 or HABNMBOG_01656 or HABNMBOG_02569
   Rhea 29039, 29040; MetaNetX MNXR96103

30. Beta Alanine transport in via proton symport
   Beta-Alanine [extracellular space] + H+ [extracellular space] -> Beta-Alanine [cytosol] + H+ [cytosol]
   Genes: HABNMBOG_02377
   Rhea 29459, 29460; MetaNetX MNXR96212

31. R R  butanediol transport
   R R 2 3 Butanediol [cytosol] <-> R R 2 3 Butanediol [extracellular space]
   MetaNetX MNXR96329

32. Biotin ABC transporter
   ATP [cytosol] + Biotin [extracellular space] + H2O [cytosol] -> ADP [cytosol] + Biotin [cytosol] + H+ [cytosol] + Phosphate [cytosol]
   Genes: HABNMBOG_00205 and HABNMBOG_00206 and HABNMBOG_00208 and HABNMBOG_00774

33. Calcium efflux  via ABC system, EC 3.6.3.8
   ATP [cytosol] + Calcium [cytosol] + H2O [cytosol] -> ADP [cytosol] + Calcium [extracellular space] + H+ [cytosol] + Phosphate [cytosol]
   Genes: HABNMBOG_01968
   Rhea 18105, 18106; MetaNetX MNXR96435

34. Cadmium transport out via ABC system, EC 3.6.3.3, 3.6.3.46
   ATP [cytosol] + Cadmium [cytosol] + H2O [cytosol] -> ADP [cytosol] + Cadmium [extracellular space] + H+ [cytosol] + Phosphate [cytosol]
   Genes: HABNMBOG_00473 or HABNMBOG_02305
   Rhea 12132, 12133; MetaNetX MNXR96495

35. Cadminum transport out via antiport
   Cadmium [cytosol] + H+ [extracellular space] + Potassium [extracellular space] -> Cadmium [extracellular space] + H+ [cytosol] + Potassium [cytosol]
   Genes: HABNMBOG_00959
   MetaNetX MNXR96498

36. Potassium transport via uniport (facilitated diffusion)
   Potassium [extracellular space] <-> Potassium [cytosol]
   Genes: HABNMBOG_02320
   Rhea 29463, 29464; MetaNetX MNXR100950

37. Methanethiol diffusion
   Methanethiol [extracellular space] <-> Methanethiol [cytosol]
   MetaNetX MNXR96663

38. Choline sulfate transport in via ABC system
   ATP [cytosol] + Choline sulfate [extracellular space] + H2O [cytosol] -> ADP [cytosol] + Choline sulfate [cytosol] + H+ [cytosol] + Phosphate [cytosol]
   Genes: HABNMBOG_01683
   MetaNetX MNXR96706

39. COAt
   CoA [extracellular space] <-> CoA [cytosol]
   MetaNetX MNXR96815

40. L-carnitine transport via ABC system
   ATP [cytosol] + L-Carnitine [extracellular space] + H2O [cytosol] -> ADP [cytosol] + L-Carnitine [cytosol] + H+ [cytosol] + Phosphate [cytosol]
   Genes: HABNMBOG_01683
   Rhea 38719, 38720; MetaNetX MNXR96905

41. Crotonobetaine transport in via ABC system
   ATP [cytosol] + Crotonobetaine [extracellular space] + H2O [cytosol] -> ADP [cytosol] + Crotonobetaine [cytosol] + H+ [cytosol] + Phosphate [cytosol]
   Genes: HABNMBOG_01683
   MetaNetX MNXR96938

42. L-cysteine transport via ABC system, EC 3.6.3.21
   ATP [cytosol] + L-Cysteine [extracellular space] + H2O [cytosol] -> ADP [cytosol] + L-Cysteine [cytosol] + H+ [cytosol] + Phosphate [cytosol]
   Genes: HABNMBOG_00543 or HABNMBOG_01656 or (HABNMBOG_01654 and HABNMBOG_01655 and HABNMBOG_02569)
   Rhea 29783, 29784; MetaNetX MNXR97025

43. Major Facilitator(MFS) TCDB:2.A.1.14.6
   Chloride [extracellular space] <-> Chloride [cytosol]
   Rhea 29823, 29824; MetaNetX MNXR96797

44. D-alanine transport via proton symport
   D-Alanine [extracellular space] + H+ [extracellular space] -> D-Alanine [cytosol] + H+ [cytosol]
   Genes: HABNMBOG_00121 or HABNMBOG_00122 or HABNMBOG_01519 or HABNMBOG_02133
   Rhea 28903, 28904; MetaNetX MNXR97135

45. Dodecanoate transport via proton symport
   Dodecanoate (n-C12:0) [periplasm] + H+ [periplasm] -> Dodecanoate (n-C12:0) [cytosol] + H+ [cytosol]
   MetaNetX MNXR97210

46. Dipeptide transport via ABC system  ala asp
   Ala L asp L [extracellular space] + ATP [cytosol] + H2O [cytosol] -> ADP [cytosol] + Ala L asp L [cytosol] + H+ [cytosol] + Phosphate [cytosol]
   Genes: HABNMBOG_02151
   Rhea 37263, 37264; MetaNetX MNXR97467

47. Dipeptide transport via ABC system  gly glu
   ATP [cytosol] + Gly glu L [extracellular space] + H2O [cytosol] -> ADP [cytosol] + Gly glu L [cytosol] + H+ [cytosol] + Phosphate [cytosol]
   Genes: HABNMBOG_02151
   MetaNetX MNXR97468

48. Dipeptide transport via ABC system  met ala
   ATP [cytosol] + H2O [cytosol] + Met L ala L C8H16N2O3S [extracellular space] -> ADP [cytosol] + H+ [cytosol] + Met L ala L C8H16N2O3S [cytosol] + Phosphate [cytosol]
   Genes: HABNMBOG_02151
   MetaNetX MNXR97470

49. Dipeptide transport via ABC system  gly asp
   ATP [cytosol] + Gly asp L [extracellular space] + H2O [cytosol] -> ADP [cytosol] + Gly asp L [cytosol] + H+ [cytosol] + Phosphate [cytosol]
   Genes: HABNMBOG_02151
   MetaNetX MNXR142734

50. Dipeptide transport via ABC system  gly pro L
   ATP [cytosol] + Gly pro L C7H12N2O3 [extracellular space] + H2O [cytosol] -> ADP [cytosol] + Gly pro L C7H12N2O3 [cytosol] + H+ [cytosol] + Phosphate [cytosol]
   Genes: HABNMBOG_02151
   MetaNetX MNXR97472

51. Dipeptide transport via ABC system  cgly
   ATP [cytosol] + Cys Gly [extracellular space] + H2O [cytosol] -> ADP [cytosol] + Cys Gly [cytosol] + H+ [cytosol] + Phosphate [cytosol]
   Genes: HABNMBOG_02151
   MetaNetX MNXR96656

52. Dipeptide transport via ABC system  ala glu
   Ala L glu L [extracellular space] + ATP [cytosol] + H2O [cytosol] -> ADP [cytosol] + Ala L glu L [cytosol] + H+ [cytosol] + Phosphate [cytosol]
   Genes: HABNMBOG_02151
   MetaNetX MNXR97474

53. Dipeptide transport via ABC system  gly asn
   ATP [cytosol] + Gly asn L [extracellular space] + H2O [cytosol] -> ADP [cytosol] + Gly asn L [cytosol] + H+ [cytosol] + Phosphate [cytosol]
   Genes: HABNMBOG_02151
   MetaNetX MNXR97479

54. D-serine transport via proton symport
   H+ [extracellular space] + D-Serine [extracellular space] -> H+ [cytosol] + D-Serine [cytosol]
   Genes: HABNMBOG_00121 or HABNMBOG_00122 or HABNMBOG_01519 or HABNMBOG_02133
   MetaNetX MNXR97798

55. Iron (II) transport via ABC system
   ATP [cytosol] + Fe2+ [extracellular space] + H2O [cytosol] -> ADP [cytosol] + Fe2+ [cytosol] + H+ [cytosol] + Phosphate [cytosol]
   Genes: HABNMBOG_00301 or HABNMBOG_01464 or HABNMBOG_01607 or (HABNMBOG_01609 and HABNMBOG_01610 and HABNMBOG_01611)
   MetaNetX MNXR99504

56. Iron (III) transport via ABC system, EC 3.6.3.30
   ATP [cytosol] + Iron (Fe3+) [extracellular space] + H2O [cytosol] -> ADP [cytosol] + Iron (Fe3+) [cytosol] + H+ [cytosol] + Phosphate [cytosol]
   Genes: HABNMBOG_00019 or HABNMBOG_00863 or (HABNMBOG_00147 and HABNMBOG_00148 and HABNMBOG_00149 and HABNMBOG_00150)
   Rhea 12332, 12333; MetaNetX MNXR99525

57. Formate transport in via proton symport
   Formate [extracellular space] + H+ [extracellular space] -> Formate [cytosol] + H+ [cytosol]
   Genes: HABNMBOG_01686
   MetaNetX MNXR99621

58. D-fructose transport via PEP:Pyr PTS
   D-Fructose [extracellular space] + Phosphoenolpyruvate [cytosol] -> D-Fructose 1-phosphate [cytosol] + Pyruvate [cytosol]
   Genes: (HABNMBOG_00450 and HABNMBOG_00451 and HABNMBOG_00850) or (HABNMBOG_00450 and HABNMBOG_00451 and HABNMBOG_00851) or (HABNMBOG_00450 and HABNMBOG_00451 and HABNMBOG_00852) or (HABNMBOG_00450 and HABNMBOG_00451 and HABNMBOG_01677)
   MetaNetX MNXR99661

59. Galactitol transport via PEP:Pyr PTS
   Galactitol [extracellular space] + Phosphoenolpyruvate [cytosol] -> Galactitol 1-phosphate [cytosol] + Pyruvate [cytosol]
   Genes: HABNMBOG_00450 and HABNMBOG_00451
   MetaNetX MNXR100018

60. D galactose transport in via proton symport
   D-Galactose [extracellular space] + H+ [extracellular space] -> D-Galactose [cytosol] + H+ [cytosol]
   Genes: HABNMBOG_01169
   Rhea 29019, 29020; MetaNetX MNXR100026

61. D-glucosamine transport via PEP:Pyr PTS
   D-Glucosamine [extracellular space] + Phosphoenolpyruvate [cytosol] -> D-Glucosamine 6-phosphate [cytosol] + Pyruvate [cytosol]
   Genes: HABNMBOG_00052 or HABNMBOG_01730
   MetaNetX MNXR100034

62. D gluconate transport via proton symport
   D Gluconate [extracellular space] + H+ [extracellular space] -> D Gluconate [cytosol] + H+ [cytosol]
   Genes: HABNMBOG_01977
   Rhea 28831, 28832; MetaNetX MNXR100209

63. D-glucose transport via ABC system, EC 3.6.3.17
   ATP [cytosol] + D-Glucose [extracellular space] + H2O [cytosol] -> ADP [cytosol] + D-Glucose [cytosol] + H+ [cytosol] + Phosphate [cytosol]
   Genes: HABNMBOG_01765 or (HABNMBOG_01356 and HABNMBOG_01766)
   MetaNetX MNXR100236

64. D-glucose transport via PEP:Pyr PTS
   D-Glucose [extracellular space] + Phosphoenolpyruvate [cytosol] -> D-Glucose 6-phosphate [cytosol] + Pyruvate [cytosol]
   Genes: HABNMBOG_00052 or HABNMBOG_01730 or HABNMBOG_02577 or (HABNMBOG_00450 and HABNMBOG_00451 and HABNMBOG_00850) or (HABNMBOG_00450 and HABNMBOG_00451 and HABNMBOG_00851) or (HABNMBOG_00450 and HABNMBOG_00451 and HABNMBOG_00852)
   MetaNetX MNXR100237

65. L-glutamine transport via ABC system, EC 3.6.3.21
   ATP [cytosol] + L-Glutamine [extracellular space] + H2O [cytosol] -> ADP [cytosol] + L-Glutamine [cytosol] + H+ [cytosol] + Phosphate [cytosol]
   Genes: HABNMBOG_00543 or HABNMBOG_01579 or HABNMBOG_01656 or HABNMBOG_01690 or (HABNMBOG_00796 and HABNMBOG_00797) or (HABNMBOG_01579 and HABNMBOG_01949) or (HABNMBOG_01654 and HABNMBOG_01655 and HABNMBOG_01656)
   Rhea 29895, 29896; MetaNetX MNXR100258

66. L-glutamate transport via ABC system, EC 3.6.3.21
   ATP [cytosol] + L-Glutamate [extracellular space] + H2O [cytosol] -> ADP [cytosol] + L-Glutamate [cytosol] + H+ [cytosol] + Phosphate [cytosol]
   Genes: HABNMBOG_00543 or HABNMBOG_01656 or HABNMBOG_02569 or (HABNMBOG_00758 and HABNMBOG_00759)
   Rhea 29035, 29036; MetaNetX MNXR100299

67. Glycine betaine transport via ABC system
   ATP [cytosol] + Glycine betaine [extracellular space] + H2O [cytosol] -> ADP [cytosol] + Glycine betaine [cytosol] + H+ [cytosol] + Phosphate [cytosol]
   Genes: HABNMBOG_01683 or (HABNMBOG_00234 and HABNMBOG_02543) or (HABNMBOG_01402 and HABNMBOG_01403) or (HABNMBOG_01553 and HABNMBOG_01554)
   Rhea 32783, 32784; MetaNetX MNXR100314

68. Sn-Glycerol 3-phosphate transport via ABC system, EC 3.6.3.20
   ATP [cytosol] + Glycerol 3-phosphate [extracellular space] + H2O [cytosol] -> ADP [cytosol] + Glycerol 3-phosphate [cytosol] + H+ [cytosol] + Phosphate [cytosol]
   Genes: HABNMBOG_01765 or HABNMBOG_02130
   Rhea 21668, 21669; MetaNetX MNXR100320

69. Glycerol-3-phosphate : phosphate antiporter
   Glycerol 3-phosphate [extracellular space] + Phosphate [cytosol] -> Glycerol 3-phosphate [cytosol] + Phosphate [extracellular space]
   Genes: HABNMBOG_01862
   Rhea 29015, 29016; MetaNetX MNXR100321

70. Gly-Cys ABC transporters
   ATP [cytosol] + Gly-Cys [extracellular space] + H2O [cytosol] -> ADP [cytosol] + Gly-Cys [cytosol] + Phosphate [cytosol]
   Genes: HABNMBOG_02151

71. Dipeptide transport via ABC system gly-gln
   ATP [cytosol] + Gly-Gln [extracellular space] + H2O [cytosol] -> ADP [cytosol] + Gly-Gln [cytosol] + H+ [cytosol] + Phosphate [cytosol]
   Genes: HABNMBOG_02151

72. Tripeptide transport
   ATP [cytosol] + Glycine-glycine-glutamine tripeptide [extracellular space] + H2O [cytosol] -> ADP [cytosol] + Glycine-glycine-glutamine tripeptide [cytosol] + H+ [cytosol] + Phosphate [cytosol]
   Genes: HABNMBOG_02151

73. Gly-Leu ABC transporters
   ATP [cytosol] + Gly-Leu [extracellular space] + H2O [cytosol] -> ADP [cytosol] + Gly-Leu [cytosol] + Phosphate [cytosol]
   Genes: HABNMBOG_02151

74. Dipeptide transport via ABC system gly-met
   ATP [cytosol] + Gly-Met [extracellular space] + H2O [cytosol] -> ADP [cytosol] + Gly-Met [cytosol] + H+ [cytosol] + Phosphate [cytosol]
   Genes: HABNMBOG_02151

75. Gly-Phe ABC transporters
   ATP [cytosol] + Gly-Phe [extracellular space] + H2O [cytosol] -> ADP [cytosol] + Gly-Phe [cytosol] + Phosphate [cytosol]
   Genes: HABNMBOG_02151

76. Gly-Try ABC transporters
   ATP [cytosol] + Gly-Tyr [extracellular space] + H2O [cytosol] -> ADP [cytosol] + Gly-Tyr [cytosol] + Phosphate [cytosol]
   Genes: HABNMBOG_02151

77. GMP transport inout via proton symport
   GMP [extracellular space] + H+ [extracellular space] -> GMP [cytosol] + H+ [cytosol]
   MetaNetX MNXR100385

78. Glutathione transport
   ATP [cytosol] + Reduced glutathione [extracellular space] + H2O [cytosol] -> ADP [cytosol] + Reduced glutathione [cytosol] + H+ [cytosol] + Phosphate [cytosol]
   Genes: HABNMBOG_01722 or (HABNMBOG_01655 and HABNMBOG_02569) or (HABNMBOG_01722 and HABNMBOG_02360)

79. Hexadecanoate transport via proton symport
   H+ [periplasm] + Hexadecanoate (n-C16:0) [periplasm] -> H+ [cytosol] + Hexadecanoate (n-C16:0) [cytosol]
   MetaNetX MNXR100583

80. L-histidine transport via ABC system, EC 3.6.3.21
   ATP [cytosol] + H2O [cytosol] + L-Histidine [extracellular space] -> ADP [cytosol] + H+ [cytosol] + L-Histidine [cytosol] + Phosphate [cytosol]
   Genes: HABNMBOG_00543 or HABNMBOG_01656
   Rhea 29891, 29892; MetaNetX MNXR100644

81. Hydroxymethl pyrimidine phosphate ABC transport
   4-Amino-5-hydroxymethyl-2-methylpyrimidine [extracellular space] + ATP [cytosol] + H2O [cytosol] -> 4-Amino-5-hydroxymethyl-2-methylpyrimidine [cytosol] + ADP [cytosol] + H+ [cytosol] + Phosphate [cytosol]
   Genes: HABNMBOG_00152 or HABNMBOG_00153 or (HABNMBOG_00152 and HABNMBOG_00153)

82. Hydroquinone transport inout via proton symport
   H+ [extracellular space] + Hydroquinone [extracellular space] <-> H+ [cytosol] + Hydroquinone [cytosol]
   MetaNetX MNXR100703

83. Indoleacetaldehyde transport  extracellular
   Indole 3 acetaldehyde [cytosol] <-> Indole 3 acetaldehyde [extracellular space]
   MetaNetX MNXR100791

84. L-isoleucine transport via ABC system
   ATP [cytosol] + H2O [cytosol] + L-Isoleucine [extracellular space] -> ADP [cytosol] + H+ [cytosol] + L-Isoleucine [cytosol] + Phosphate [cytosol]
   Genes: HABNMBOG_00497 or HABNMBOG_00543 or HABNMBOG_01656
   Rhea 29819, 29820; MetaNetX MNXR100821

85. L isoleucine reversible transport via proton symport
   H+ [extracellular space] + L-Isoleucine [extracellular space] -> H+ [cytosol] + L-Isoleucine [cytosol]
   Genes: HABNMBOG_00953
   MetaNetX MNXR100822

86. Potassium ABC transporter, EC 3.6.3.10, 3.6.3.12
   ATP [cytosol] + H2O [cytosol] + Potassium [extracellular space] -> ADP [cytosol] + H+ [cytosol] + Potassium [cytosol] + Phosphate [cytosol]
   Genes: HABNMBOG_00597 and HABNMBOG_00598 and HABNMBOG_00599
   Rhea 16777, 16778; MetaNetX MNXR100657

87. Lactose transport via ABC system (import)
   ATP [cytosol] + H2O [cytosol] + Lactose [extracellular space] -> ADP [cytosol] + H+ [cytosol] + Lactose [cytosol] + Phosphate [cytosol]
   Genes: HABNMBOG_01765
   MetaNetX MNXR101024

88. Cysteate transport via ABC system
   L-Cysteate [extracellular space] + ATP [cytosol] + H2O [cytosol] -> L-Cysteate [cytosol] + ADP [cytosol] + H+ [cytosol] + Phosphate [cytosol]
   Genes: HABNMBOG_00863
   MetaNetX MNXR101033

89. L-leucine transport via ABC system
   ATP [cytosol] + H2O [cytosol] + L-Leucine [extracellular space] -> ADP [cytosol] + H+ [cytosol] + L-Leucine [cytosol] + Phosphate [cytosol]
   Genes: HABNMBOG_00497 or HABNMBOG_00543 or HABNMBOG_01656
   Rhea 29807, 29808; MetaNetX MNXR101054

Subsystem: Transport